One subsystem of MAGs_co_1157 (ParkinsonLab/ChickenGIT_modeling), a genome-scale metabolic model of an organism or community that the file does not name: 3 reactions and 5 genes.

1. formate dehydrogenase (ferredoxin), EC 1.17.99.7
   H+ + CO2 + 2 Reducedferredoxin → Formate + 2 Oxidizedferredoxin  (cytosol)
   Genes: MAGs_co_1157_fna15_28176_26101 and (MAGs_co_1157_fna1_248524_247238 or MAGs_co_1157_fna1_77803_76538 or MAGs_co_1157_fna37_663_1934)

2. Formate:tetrahydrofolate ligase (ADP-forming), EC 6.3.4.3
   ATP + Formate + Tetrahydrofolate → Phosphate + ADP + 10-Formyltetrahydrofolate  (cytosol)
   Genes: MAGs_co_1157_fna9_62780_61122

3. formate dehydrogenase (hydrogenase), EC 1.17.99.7
   H+ + Formate → CO2 + H2  (cytosol)
   Genes: MAGs_co_1157_fna15_28176_26101 and (MAGs_co_1157_fna1_248524_247238 or MAGs_co_1157_fna1_77803_76538 or MAGs_co_1157_fna37_663_1934)

Genes: MAGs_co_1157_fna9_62780_61122, MAGs_co_1157_fna15_28176_26101, MAGs_co_1157_fna1_248524_247238, MAGs_co_1157_fna1_77803_76538, MAGs_co_1157_fna37_663_1934

Subsystem: LWP-GS